AGORA2 Edwardsiella tarda ATCC 23685: Glycerophospholipid metabolism (part 2 of 2)
Organism: Edwardsiella tarda ATCC 23685
232 reactions and 26 genes.

115. glycerol 3 phosphate dehydrogenase FAD irreversible (G3PD8i)
   FAD + Glycerol 3-phosphate → Dihydroxyacetone phosphate + FADH2  (cytosol)
   Genes: (500638.3.peg.2725 and 500638.3.peg.2726) or 500638.3.peg.3137

116. Phosphatidylglycerol synthase (n-C12:0) (PGSA120), EC 2.7.8.5
   CDP-1,2-didodecanoylglycerol + Glycerol 3-phosphate → CMP + H+ + Phosphatidylglycerophosphate (didodecanoyl, n-C12:0)  (cytosol)
   Genes: 500638.3.peg.1118

117. phosphatidylglycerol phosphate phosphatase (n-C14:0) (PGPP120), EC 3.1.3.27
   H2O + Phosphatidylglycerophosphate (didodecanoyl, n-C12:0) → Phosphatidylglycerol (didodecanoyl, n-C12:0) + phosphate  (cytosol)
   Genes: 500638.3.peg.1473

118. Phospholipase A1 (phosphatidylglycerol, n-C12:0) (PLIPA1G120), EC 3.1.1.32
   H2O + Phosphatidylglycerol (didodecanoyl, n-C12:0) → 2-Acyl-sn-glycero-3-phosphoglycerol (n-C12:0) + laurate + H+  (cytosol)
   Genes: 500638.3.peg.2863

119. Lysophospholipase L2 (2-acylglycerophosphoglycerol, n-C12:0) (LPLIPAL2G120), EC 3.1.1.5
   2-Acyl-sn-glycero-3-phosphoglycerol (n-C12:0) + H2O → laurate + Glycerophosphoglycerol + H+  (cytosol)
   Genes: 500638.3.peg.3167 and 500638.3.peg.3168

120. Glycerophosphodiester phosphodiesterase (Glycerophosphoglycerol) (GPDDA4), EC 3.1.4.46
   Glycerophosphoglycerol + H2O → Glycerol 3-phosphate + Glycerol + H+  (cytosol)
   Genes: 500638.3.peg.2723 or 500638.3.peg.3142

121. Phosphatidylglycerol synthase (n-C14:0) (PGSA140), EC 2.7.8.5
   CDP-1,2-ditetradecanoylglycerol + Glycerol 3-phosphate → CMP + H+ + Phosphatidylglycerophosphate (ditetradecanoyl, n-C14:0)  (cytosol)
   Genes: 500638.3.peg.1118

122. phosphatidylglycerol phosphate phosphatase (n-C14:0) (PGPP140), EC 3.1.3.27
   H2O + Phosphatidylglycerophosphate (ditetradecanoyl, n-C14:0) → Phosphatidylglycerol (ditetradecanoyl, n-C14:0) + phosphate  (cytosol)
   Genes: 500638.3.peg.1473

123. Phospholipase A1 (phosphatidylglycerol, n-C14:0) (PLIPA1G140), EC 3.1.1.32
   H2O + Phosphatidylglycerol (ditetradecanoyl, n-C14:0) → 2-Acyl-sn-glycero-3-phosphoglycerol (n-C14:0) + H+ + tetradecanoate (n-C14:0)  (cytosol)
   Genes: 500638.3.peg.2863

124. Lysophospholipase L2 (2-acylglycerophosphoglycerol, n-C14:0) (LPLIPAL2G140), EC 3.1.1.5
   2-Acyl-sn-glycero-3-phosphoglycerol (n-C14:0) + H2O → Glycerophosphoglycerol + H+ + tetradecanoate (n-C14:0)  (cytosol)
   Genes: 500638.3.peg.3167 and 500638.3.peg.3168

125. Phospholipase A2 (phosphatidylglycerol, n-C14:0) (PLIPA2G140), EC 3.1.1.4
   H2O + Phosphatidylglycerol (ditetradecanoyl, n-C14:0) → 1-Acyl-sn-glycero-3-phosphoglycerol (n-C14:0) + H+ + tetradecanoate (n-C14:0)  (cytosol)
   Genes: 500638.3.peg.2863

126. Lysophospholipase L1 (2-acylglycerophosphoglycerol, n-C14:0) (LPLIPAL1G140), EC 3.1.1.5
   1-Acyl-sn-glycero-3-phosphoglycerol (n-C14:0) + H2O → Glycerophosphoglycerol + H+ + tetradecanoate (n-C14:0)  (cytosol)
   Genes: 500638.3.peg.3167 and 500638.3.peg.3168

127. Phosphatidylglycerol synthase (n-C14:1) (PGSA141), EC 2.7.8.5
   CDP-1,2-ditetradec-7-enoylglycerol + Glycerol 3-phosphate → CMP + H+ + Phosphatidylglycerophosphate (ditetradec-7-enoyl, n-C14:1)  (cytosol)
   Genes: 500638.3.peg.1118

128. phosphatidylglycerol phosphate phosphatase (n-C14:1) (PGPP141), EC 3.1.3.27
   H2O + Phosphatidylglycerophosphate (ditetradec-7-enoyl, n-C14:1) → Phosphatidylglycerol (ditetradec-7-enoyl, n-C14:1) + phosphate  (cytosol)
   Genes: 500638.3.peg.1473

129. Phospholipase A1 (phosphatidylglycerol, n-C14:1) (PLIPA1G141), EC 3.1.1.32
   H2O + Phosphatidylglycerol (ditetradec-7-enoyl, n-C14:1) → 2-Acyl-sn-glycero-3-phosphoglycerol (n-C14:1) + H+ + tetradecenoate (n-C14:1)  (cytosol)
   Genes: 500638.3.peg.2863

130. Lysophospholipase L2 (2-acylglycerophosphoglycerol, n-C14:1) (LPLIPAL2G141), EC 3.1.1.5
   2-Acyl-sn-glycero-3-phosphoglycerol (n-C14:1) + H2O → Glycerophosphoglycerol + H+ + tetradecenoate (n-C14:1)  (cytosol)
   Genes: 500638.3.peg.3167 and 500638.3.peg.3168

131. Phospholipase A2 (phosphatidylglycerol, n-C14:1) (PLIPA2G141), EC 3.1.1.4
   H2O + Phosphatidylglycerol (ditetradec-7-enoyl, n-C14:1) → 1-Acyl-sn-glycero-3-phosphoglycerol (n-C14:1) + H+ + tetradecenoate (n-C14:1)  (cytosol)
   Genes: 500638.3.peg.2863

132. Lysophospholipase L1 (2-acylglycerophosphoglycerol, n-C14:1) (LPLIPAL1G141), EC 3.1.1.5
   1-Acyl-sn-glycero-3-phosphoglycerol (n-C14:1) + H2O → Glycerophosphoglycerol + H+ + tetradecenoate (n-C14:1)  (cytosol)
   Genes: 500638.3.peg.3167 and 500638.3.peg.3168

133. Phosphatidylglycerol synthase (n-C16:0) (PGSA160), EC 2.7.8.5
   CDP-1,2-dihexadecanoylglycerol + Glycerol 3-phosphate → CMP + H+ + Phosphatidylglycerophosphate (dihexadecanoyl, n-C16:0)  (cytosol)
   Genes: 500638.3.peg.1118

134. phosphatidylglycerol phosphate phosphatase (n-C16:0) (PGPP160), EC 3.1.3.27
   H2O + Phosphatidylglycerophosphate (dihexadecanoyl, n-C16:0) → Phosphatidylglycerol (dihexadecanoyl, n-C16:0) + phosphate  (cytosol)
   Genes: 500638.3.peg.1473

135. Phospholipase A1 (phosphatidylglycerol, n-C16:0) (PLIPA1G160), EC 3.1.1.32
   H2O + Phosphatidylglycerol (dihexadecanoyl, n-C16:0) → 2-Acyl-sn-glycero-3-phosphoglycerol (n-C16:0) + H+ + Hexadecanoate (n-C16:0)  (cytosol)
   Genes: 500638.3.peg.2863

136. Lysophospholipase L2 (2-acylglycerophosphoglycerol, n-C16:0) (LPLIPAL2G160), EC 3.1.1.5
   2-Acyl-sn-glycero-3-phosphoglycerol (n-C16:0) + H2O → Glycerophosphoglycerol + H+ + Hexadecanoate (n-C16:0)  (cytosol)
   Genes: 500638.3.peg.3167 and 500638.3.peg.3168

137. Phospholipase A2 (phosphatidylglycerol, n-C16:0) (PLIPA2G160), EC 3.1.1.4
   H2O + Phosphatidylglycerol (dihexadecanoyl, n-C16:0) → 1-Acyl-sn-glycero-3-phosphoglycerol (n-C16:0) + H+ + Hexadecanoate (n-C16:0)  (cytosol)
   Genes: 500638.3.peg.2863

138. Lysophospholipase L1 (2-acylglycerophosphoglycerol, n-C16:0) (LPLIPAL1G160), EC 3.1.1.5
   1-Acyl-sn-glycero-3-phosphoglycerol (n-C16:0) + H2O → Glycerophosphoglycerol + H+ + Hexadecanoate (n-C16:0)  (cytosol)
   Genes: 500638.3.peg.3167 and 500638.3.peg.3168

139. Phosphatidylglycerol synthase (n-C16:1) (PGSA161), EC 2.7.8.5
   CDP-1,2-dihexadec-9-enoylglycerol + Glycerol 3-phosphate → CMP + H+ + Phosphatidylglycerophosphate (dihexadec-9-enoyl, n-C16:1)  (cytosol)
   Genes: 500638.3.peg.1118

140. phosphatidylglycerol phosphate phosphatase (n-C16:1) (PGPP161), EC 3.1.3.27
   H2O + Phosphatidylglycerophosphate (dihexadec-9-enoyl, n-C16:1) → Phosphatidylglycerol (dihexadec-9-enoyl, n-C16:1) + phosphate  (cytosol)
   Genes: 500638.3.peg.1473

141. Phospholipase A1 (phosphatidylglycerol, n-C16:1) (PLIPA1G161), EC 3.1.1.32
   H2O + Phosphatidylglycerol (dihexadec-9-enoyl, n-C16:1) → 2-Acyl-sn-glycero-3-phosphoglycerol (n-C16:1) + H+ + Hexadecenoate (n-C16:1)  (cytosol)
   Genes: 500638.3.peg.2863

142. Lysophospholipase L2 (2-acylglycerophosphoglycerol, n-C16:1) (LPLIPAL2G161), EC 3.1.1.5
   2-Acyl-sn-glycero-3-phosphoglycerol (n-C16:1) + H2O → Glycerophosphoglycerol + H+ + Hexadecenoate (n-C16:1)  (cytosol)
   Genes: 500638.3.peg.3167 and 500638.3.peg.3168

143. Phospholipase A2 (phosphatidylglycerol, n-C16:1) (PLIPA2G161), EC 3.1.1.4
   H2O + Phosphatidylglycerol (dihexadec-9-enoyl, n-C16:1) → 1-Acyl-sn-glycero-3-phosphoglycerol (n-C16:1) + H+ + Hexadecenoate (n-C16:1)  (cytosol)
   Genes: 500638.3.peg.2863

144. Lysophospholipase L1 (2-acylglycerophosphoglycerol, n-C16:1) (LPLIPAL1G161), EC 3.1.1.5
   1-Acyl-sn-glycero-3-phosphoglycerol (n-C16:1) + H2O → Glycerophosphoglycerol + H+ + Hexadecenoate (n-C16:1)  (cytosol)
   Genes: 500638.3.peg.3167 and 500638.3.peg.3168

145. Phosphatidylglycerol synthase (n-C18:0) (PGSA180), EC 2.7.8.5
   CDP-1,2-dioctadecanoylglycerol + Glycerol 3-phosphate → CMP + H+ + Phosphatidylglycerophosphate (dioctadecanoyl, n-C18:0)  (cytosol)
   Genes: 500638.3.peg.1118

146. phosphatidylglycerol phosphate phosphatase (n-C18:0) (PGPP180), EC 3.1.3.27
   H2O + Phosphatidylglycerophosphate (dioctadecanoyl, n-C18:0) → Phosphatidylglycerol (dioctadecanoyl, n-C18:0) + phosphate  (cytosol)
   Genes: 500638.3.peg.1473

147. Phospholipase A1 (phosphatidylglycerol, n-C18:0) (PLIPA1G180), EC 3.1.1.32
   H2O + Phosphatidylglycerol (dioctadecanoyl, n-C18:0) → 2-Acyl-sn-glycero-3-phosphoglycerol (n-C18:0) + H+ + octadecanoate (n-C18:0)  (cytosol)
   Genes: 500638.3.peg.2863

148. Lysophospholipase L2 (2-acylglycerophosphoglycerol, n-C18:0) (LPLIPAL2G180), EC 3.1.1.5
   2-Acyl-sn-glycero-3-phosphoglycerol (n-C18:0) + H2O → Glycerophosphoglycerol + H+ + octadecanoate (n-C18:0)  (cytosol)
   Genes: 500638.3.peg.3167 and 500638.3.peg.3168

149. Phospholipase A1 (phosphatidylethanolamine, n-C18:0), reversed (PLIPA1E180rev), EC 3.1.1.32
   2-Acyl-sn-glycero-3-phosphoethanolamine (n-C18:0) + H+ + octadecanoate (n-C18:0) → H2O + phosphatidylethanolamine (dioctadecanoyl, n-C18:0)  (cytosol)
   Genes: 500638.3.peg.2863

150. Phospholipase A2 (phosphatidylethanolamine, n-C18:0) (PLIPA2E180), EC 3.1.1.4
   H2O + phosphatidylethanolamine (dioctadecanoyl, n-C18:0) → 1-Acyl-sn-glycero-3-phosphoethanolamine (n-C18:0) + H+ + octadecanoate (n-C18:0)  (cytosol)
   Genes: 500638.3.peg.2863

151. Lysophospholipase L1 (2-acylglycerophosphoethanolamine, n-C18:0) (LPLIPAL1E180), EC 3.1.1.5
   1-Acyl-sn-glycero-3-phosphoethanolamine (n-C18:0) + H2O → sn-Glycero-3-phosphoethanolamine + H+ + octadecanoate (n-C18:0)  (cytosol)
   Genes: 500638.3.peg.3167 and 500638.3.peg.3168

152. Glycerophosphodiester phosphodiesterase (Glycerophosphoethanolamine) (GPDDA2), EC 3.1.4.46
   sn-Glycero-3-phosphoethanolamine + H2O → Ethanolamine + Glycerol 3-phosphate + H+  (cytosol)
   Genes: 500638.3.peg.2723 or 500638.3.peg.3142

153. Phosphatidylglycerol synthase (n-C18:1) (PGSA181), EC 2.7.8.5
   CDP-1,2-dioctadec-11-enoylglycerol + Glycerol 3-phosphate → CMP + H+ + Phosphatidylglycerophosphate (dioctadec-11-enoyl, n-C18:1)  (cytosol)
   Genes: 500638.3.peg.1118

154. phosphatidylglycerol phosphate phosphatase (n-C18:1) (PGPP181), EC 3.1.3.27
   H2O + Phosphatidylglycerophosphate (dioctadec-11-enoyl, n-C18:1) → Phosphatidylglycerol (dioctadec-11-enoyl, n-C18:1) + phosphate  (cytosol)
   Genes: 500638.3.peg.1473

155. Phospholipase A1 (phosphatidylglycerol, n-C18:1) (PLIPA1G181), EC 3.1.1.32
   H2O + Phosphatidylglycerol (dioctadec-11-enoyl, n-C18:1) → 2-Acyl-sn-glycero-3-phosphoglycerol (n-C18:1) + H+ + octadecenoate (n-C18:1)  (cytosol)
   Genes: 500638.3.peg.2863

156. Lysophospholipase L2 (2-acylglycerophosphoglycerol, n-C18:1) (LPLIPAL2G181), EC 3.1.1.5
   2-Acyl-sn-glycero-3-phosphoglycerol (n-C18:1) + H2O → Glycerophosphoglycerol + H+ + octadecenoate (n-C18:1)  (cytosol)
   Genes: 500638.3.peg.3167 and 500638.3.peg.3168

157. Phospholipase A2 (phosphatidylglycerol, n-C18:1) (PLIPA2G181), EC 3.1.1.4
   H2O + Phosphatidylglycerol (dioctadec-11-enoyl, n-C18:1) → 1-Acyl-sn-glycero-3-phosphoglycerol (n-C18:1) + H+ + octadecenoate (n-C18:1)  (cytosol)
   Genes: 500638.3.peg.2863

158. Lysophospholipase L1 (2-acylglycerophosphoglycerol, n-C18:1) (LPLIPAL1G181), EC 3.1.1.5
   1-Acyl-sn-glycero-3-phosphoglycerol (n-C18:1) + H2O → Glycerophosphoglycerol + H+ + octadecenoate (n-C18:1)  (cytosol)
   Genes: 500638.3.peg.3167 and 500638.3.peg.3168

159. Phospholipase A2 (phosphatidylglycerol, n-C18:0) (PLIPA2G180), EC 3.1.1.4
   H2O + Phosphatidylglycerol (dioctadecanoyl, n-C18:0) → 1-Acyl-sn-glycero-3-phosphoglycerol (n-C18:0) + H+ + octadecanoate (n-C18:0)  (cytosol)
   Genes: 500638.3.peg.2863

160. Lysophospholipase L1 (2-acylglycerophosphoglycerol, n-C18:0) (LPLIPAL1G180), EC 3.1.1.5
   1-Acyl-sn-glycero-3-phosphoglycerol (n-C18:0) + H2O → Glycerophosphoglycerol + H+ + octadecanoate (n-C18:0)  (cytosol)
   Genes: 500638.3.peg.3167 and 500638.3.peg.3168

161. Phospholipase A2 (phosphatidylglycerol, n-C12:0) (PLIPA2G120), EC 3.1.1.4
   H2O + Phosphatidylglycerol (didodecanoyl, n-C12:0) → 1-Acyl-sn-glycero-3-phosphoglycerol (n-C12:0) + laurate + H+  (cytosol)
   Genes: 500638.3.peg.2863

162. Lysophospholipase L1 (2-acylglycerophosphoglycerol, n-C12:0) (LPLIPAL1G120), EC 3.1.1.5
   1-Acyl-sn-glycero-3-phosphoglycerol (n-C12:0) + H2O → laurate + Glycerophosphoglycerol + H+  (cytosol)
   Genes: 500638.3.peg.3167 and 500638.3.peg.3168

163. anteisopentadecanoyl-CDPdiacylglycerol-serine O-phosphatidyltransferase (PSSAAI15), EC 2.7.8.8
   CDP-1,2-dianteisopentadecanoylglycerol (12-methyl-tetradecanoyl, anteiso-C15) + L-serine → CMP + H+ + Phosphatidylserine (12-methyl-tetradecanoyl, anteiso-C15)  (cytosol)
   Genes: 500638.3.peg.596

164. anteisopentadecanoyl-phosphatidylserine decarboxylase (PSDAI15), EC 4.1.1.65
   H+ + Phosphatidylserine (12-methyl-tetradecanoyl, anteiso-C15) → CO2 + Phosphatidylethanolamine (12-methyl-tetradecanoyl, anteiso-C15)  (cytosol)
   Genes: 500638.3.peg.221

165. Phospholipase A2 (phosphatidate, n-C18:1) (PLIPA2A181), EC 3.1.1.4
   H2O + 1,2-dioctadec-11-enoyl-sn-glycerol 3-phosphate → 1-octadec-11-enoyl-sn-glycerol 3-phosphate + H+ + octadecenoate (n-C18:1)  (cytosol)
   Genes: 500638.3.peg.2863

166. Lysophospholipase L1 (2-acylglycerophosphotidate, n-C18:1) (LPLIPAL1A181), EC 3.1.1.5
   1-octadec-11-enoyl-sn-glycerol 3-phosphate + H2O → Glycerol 3-phosphate + H+ + octadecenoate (n-C18:1)  (cytosol)
   Genes: 500638.3.peg.3167 and 500638.3.peg.3168

167. Phosphatidylserine syntase (n-C18:1) (PSSA181), EC 2.7.8.8
   CDP-1,2-dioctadec-11-enoylglycerol + L-serine → CMP + H+ + phosphatidylserine (dioctadec-11-enoyl, n-C18:1)  (cytosol)
   Genes: 500638.3.peg.596

168. Phosphatidylserine decarboxylase (n-C18:1) (PSD181), EC 4.1.1.65
   H+ + phosphatidylserine (dioctadec-11-enoyl, n-C18:1) → CO2 + phosphatidylethanolamine (dioctadec-11-enoyl, n-C18:1)  (cytosol)
   Genes: 500638.3.peg.221

169. Phospholipase A1 (phosphatidylethanolamine, n-C18:1) (PLIPA1E181), EC 3.1.1.32
   H2O + phosphatidylethanolamine (dioctadec-11-enoyl, n-C18:1) → 2-Acyl-sn-glycero-3-phosphoethanolamine (n-C18:1) + H+ + octadecenoate (n-C18:1)  (cytosol)
   Genes: 500638.3.peg.2863

170. Lysophospholipase L2 (2-acylglycerophosphoethanolamine, n-C18:1) (LPLIPAL2E181), EC 3.1.1.5
   2-Acyl-sn-glycero-3-phosphoethanolamine (n-C18:1) + H2O → sn-Glycero-3-phosphoethanolamine + H+ + octadecenoate (n-C18:1)  (cytosol)
   Genes: 500638.3.peg.3167 and 500638.3.peg.3168

171. Phospholipase A2 (phosphatidylethanolamine, n-C18:1) (PLIPA2E181), EC 3.1.1.4
   H2O + phosphatidylethanolamine (dioctadec-11-enoyl, n-C18:1) → 1-Acyl-sn-glycero-3-phosphoethanolamine (n-C18:1) + H+ + octadecenoate (n-C18:1)  (cytosol)
   Genes: 500638.3.peg.2863

172. Lysophospholipase L1 (2-acylglycerophosphoethanolamine, n-C18:1) (LPLIPAL1E181), EC 3.1.1.5
   1-Acyl-sn-glycero-3-phosphoethanolamine (n-C18:1) + H2O → sn-Glycero-3-phosphoethanolamine + H+ + octadecenoate (n-C18:1)  (cytosol)
   Genes: 500638.3.peg.3167 and 500638.3.peg.3168

173. Phospholipase A2 (phosphatidate, n-C18:0) (PLIPA2A180), EC 3.1.1.4
   H2O + 1,2-dioctadecanoyl-sn-glycerol 3-phosphate → 1-octadecanoyl-sn-glycerol 3-phosphate + H+ + octadecanoate (n-C18:0)  (cytosol)
   Genes: 500638.3.peg.2863

174. 1-octadecanoyl-sn-glycerol 3-phosphate O-acyltransferase (n-C18:0) (AGPAT180), EC 2.3.1.51
   1-octadecanoyl-sn-glycerol 3-phosphate + Octadecanoyl-ACP (n-C18:0ACP) → acyl carrier protein + 1,2-dioctadecanoyl-sn-glycerol 3-phosphate  (cytosol)
   Genes: 500638.3.peg.75

175. Lysophospholipase L1 (2-acylglycerophosphotidate, n-C18:0) (LPLIPAL1A180), EC 3.1.1.5
   1-octadecanoyl-sn-glycerol 3-phosphate + H2O → Glycerol 3-phosphate + H+ + octadecanoate (n-C18:0)  (cytosol)
   Genes: 500638.3.peg.3167 and 500638.3.peg.3168

176. Phosphatidylserine syntase (n-C18:0) (PSSA180), EC 2.7.8.8
   CDP-1,2-dioctadecanoylglycerol + L-serine → CMP + H+ + phosphatidylserine (dioctadecanoyl, n-C18:0)  (cytosol)
   Genes: 500638.3.peg.596

177. Phosphatidylserine decarboxylase (n-C18:0) (PSD180), EC 4.1.1.65
   H+ + phosphatidylserine (dioctadecanoyl, n-C18:0) → CO2 + phosphatidylethanolamine (dioctadecanoyl, n-C18:0)  (cytosol)
   Genes: 500638.3.peg.221

178. Phospholipase A2 (phosphatidate, n-C16:1) (PLIPA2A161), EC 3.1.1.4
   H2O + 1,2-dihexadec-9-enoyl-sn-glycerol 3-phosphate → 1-hexadec-9-enoyl-sn-glycerol 3-phosphate + H+ + Hexadecenoate (n-C16:1)  (cytosol)
   Genes: 500638.3.peg.2863

179. Lysophospholipase L1 (2-acylglycerophosphotidate, n-C16:1) (LPLIPAL1A161), EC 3.1.1.5
   1-hexadec-9-enoyl-sn-glycerol 3-phosphate + H2O → Glycerol 3-phosphate + H+ + Hexadecenoate (n-C16:1)  (cytosol)
   Genes: 500638.3.peg.3167 and 500638.3.peg.3168

180. Phosphatidylserine syntase (n-C16:1) (PSSA161), EC 2.7.8.8
   CDP-1,2-dihexadec-9-enoylglycerol + L-serine → CMP + H+ + phosphatidylserine (dihexadec-9-enoyl, n-C16:1)  (cytosol)
   Genes: 500638.3.peg.596

181. Phosphatidylserine decarboxylase (n-C16:1) (PSD161), EC 4.1.1.65
   H+ + phosphatidylserine (dihexadec-9-enoyl, n-C16:1) → CO2 + phosphatidylethanolamine (dihexadec-9enoyl, n-C16:1)  (cytosol)
   Genes: 500638.3.peg.221

182. Phospholipase A1 (phosphatidylethanolamine, n-C16:1) (PLIPA1E161), EC 3.1.1.32
   H2O + phosphatidylethanolamine (dihexadec-9enoyl, n-C16:1) → 2-Acyl-sn-glycero-3-phosphoethanolamine (n-C16:1) + H+ + Hexadecenoate (n-C16:1)  (cytosol)
   Genes: 500638.3.peg.2863

183. Lysophospholipase L2 (2-acylglycerophosphoethanolamine, n-C16:1) (LPLIPAL2E161), EC 3.1.1.5
   2-Acyl-sn-glycero-3-phosphoethanolamine (n-C16:1) + H2O → sn-Glycero-3-phosphoethanolamine + H+ + Hexadecenoate (n-C16:1)  (cytosol)
   Genes: 500638.3.peg.3167 and 500638.3.peg.3168

184. Phospholipase A2 (phosphatidylethanolamine, n-C16:1) (PLIPA2E161), EC 3.1.1.4
   H2O + phosphatidylethanolamine (dihexadec-9enoyl, n-C16:1) → 1-Acyl-sn-glycero-3-phosphoethanolamine (n-C16:1) + H+ + Hexadecenoate (n-C16:1)  (cytosol)
   Genes: 500638.3.peg.2863

185. Lysophospholipase L1 (2-acylglycerophosphoethanolamine, n-C16:1) (LPLIPAL1E161), EC 3.1.1.5
   1-Acyl-sn-glycero-3-phosphoethanolamine (n-C16:1) + H2O → sn-Glycero-3-phosphoethanolamine + H+ + Hexadecenoate (n-C16:1)  (cytosol)
   Genes: 500638.3.peg.3167 and 500638.3.peg.3168

186. Phospholipase A2 (phosphatidate, n-C16:0) (PLIPA2A160), EC 3.1.1.4
   H2O + 1,2-dihexadecanoyl-sn-glycerol 3-phosphate → 1-hexadecanoyl-sn-glycerol 3-phosphate + H+ + Hexadecanoate (n-C16:0)  (cytosol)
   Genes: 500638.3.peg.2863

187. 1-hexadecanoyl-sn-glycerol 3-phosphate O-acyltransferase (n-C16:0) (AGPAT160), EC 2.3.1.51
   1-hexadecanoyl-sn-glycerol 3-phosphate + Palmitoyl-ACP (n-C16:0ACP) → acyl carrier protein + 1,2-dihexadecanoyl-sn-glycerol 3-phosphate  (cytosol)
   Genes: 500638.3.peg.75

188. Lysophospholipase L1 (2-acylglycerophosphotidate, n-C16:0) (LPLIPAL1A160), EC 3.1.1.5
   1-hexadecanoyl-sn-glycerol 3-phosphate + H2O → Glycerol 3-phosphate + H+ + Hexadecanoate (n-C16:0)  (cytosol)
   Genes: 500638.3.peg.3167 and 500638.3.peg.3168

189. Phosphatidylserine syntase (n-C16:0) (PSSA160), EC 2.7.8.8
   CDP-1,2-dihexadecanoylglycerol + L-serine → CMP + H+ + phosphatidylserine (dihexadecanoyl, n-C16:0)  (cytosol)
   Genes: 500638.3.peg.596

190. Phosphatidylserine decarboxylase (n-C16:0) (PSD160), EC 4.1.1.65
   H+ + phosphatidylserine (dihexadecanoyl, n-C16:0) → CO2 + phosphatidylethanolamine (dihexadecanoyl, n-C16:0)  (cytosol)
   Genes: 500638.3.peg.221

191. Phospholipase A1 (phosphatidylethanolamine, n-C16:0) (PLIPA1E160), EC 3.1.1.32
   H2O + phosphatidylethanolamine (dihexadecanoyl, n-C16:0) → 2-Acyl-sn-glycero-3-phosphoethanolamine (n-C16:0) + H+ + Hexadecanoate (n-C16:0)  (cytosol)
   Genes: 500638.3.peg.2863

192. Lysophospholipase L2 (2-acylglycerophosphoethanolamine, n-C16:0) (LPLIPAL2E160), EC 3.1.1.5
   2-Acyl-sn-glycero-3-phosphoethanolamine (n-C16:0) + H2O → sn-Glycero-3-phosphoethanolamine + H+ + Hexadecanoate (n-C16:0)  (cytosol)
   Genes: 500638.3.peg.3167 and 500638.3.peg.3168

193. Phospholipase A2 (phosphatidylethanolamine, n-C16:0) (PLIPA2E160), EC 3.1.1.4
   H2O + phosphatidylethanolamine (dihexadecanoyl, n-C16:0) → 1-Acyl-sn-glycero-3-phosphoethanolamine (n-C16:0) + H+ + Hexadecanoate (n-C16:0)  (cytosol)
   Genes: 500638.3.peg.2863

194. Lysophospholipase L1 (2-acylglycerophosphoethanolamine, n-C16:0) (LPLIPAL1E160), EC 3.1.1.5
   1-Acyl-sn-glycero-3-phosphoethanolamine (n-C16:0) + H2O → sn-Glycero-3-phosphoethanolamine + H+ + Hexadecanoate (n-C16:0)  (cytosol)
   Genes: 500638.3.peg.3167 and 500638.3.peg.3168

195. Phospholipase A2 (phosphatidate, n-C14:1) (PLIPA2A141), EC 3.1.1.4
   H2O + 1,2-ditetradec-7-enoyl-sn-glycerol 3-phosphate → 1-tetradec-7-enoyl-sn-glycerol 3-phosphate + H+ + tetradecenoate (n-C14:1)  (cytosol)
   Genes: 500638.3.peg.2863

196. Lysophospholipase L1 (2-acylglycerophosphotidate, n-C14:1) (LPLIPAL1A141), EC 3.1.1.5
   1-tetradec-7-enoyl-sn-glycerol 3-phosphate + H2O → Glycerol 3-phosphate + H+ + tetradecenoate (n-C14:1)  (cytosol)
   Genes: 500638.3.peg.3167 and 500638.3.peg.3168

197. Phosphatidylserine syntase (n-C14:1) (PSSA141), EC 2.7.8.8
   CDP-1,2-ditetradec-7-enoylglycerol + L-serine → CMP + H+ + phosphatidylserine (ditetradec-7-enoyl, n-C14:1)  (cytosol)
   Genes: 500638.3.peg.596

198. Phosphatidylserine decarboxylase (n-C14:1) (PSD141), EC 4.1.1.65
   H+ + phosphatidylserine (ditetradec-7-enoyl, n-C14:1) → CO2 + phosphatidylethanolamine (ditetradec-7-enoyl, n-C14:1)  (cytosol)
   Genes: 500638.3.peg.221

199. Phospholipase A1 (phosphatidylethanolamine, n-C14:1) (PLIPA1E141), EC 3.1.1.32
   H2O + phosphatidylethanolamine (ditetradec-7-enoyl, n-C14:1) → 2-Acyl-sn-glycero-3-phosphoethanolamine (n-C14:1) + H+ + tetradecenoate (n-C14:1)  (cytosol)
   Genes: 500638.3.peg.2863

200. Lysophospholipase L2 (2-acylglycerophosphoethanolamine, n-C14:1) (LPLIPAL2E141), EC 3.1.1.5
   2-Acyl-sn-glycero-3-phosphoethanolamine (n-C14:1) + H2O → sn-Glycero-3-phosphoethanolamine + H+ + tetradecenoate (n-C14:1)  (cytosol)
   Genes: 500638.3.peg.3167 and 500638.3.peg.3168

201. Phospholipase A2 (phosphatidylethanolamine, n-C14:1) (PLIPA2E141), EC 3.1.1.4
   H2O + phosphatidylethanolamine (ditetradec-7-enoyl, n-C14:1) → 1-Acyl-sn-glycero-3-phosphoethanolamine (n-C14:1) + H+ + tetradecenoate (n-C14:1)  (cytosol)
   Genes: 500638.3.peg.2863

202. Lysophospholipase L1 (2-acylglycerophosphoethanolamine, n-C14:1) (LPLIPAL1E141), EC 3.1.1.5
   1-Acyl-sn-glycero-3-phosphoethanolamine (n-C14:1) + H2O → sn-Glycero-3-phosphoethanolamine + H+ + tetradecenoate (n-C14:1)  (cytosol)
   Genes: 500638.3.peg.3167 and 500638.3.peg.3168

203. Phospholipase A2 (phosphatidate, n-C12:0) (PLIPA2A120), EC 3.1.1.4
   H2O + 1,2-didodecanoyl-sn-glycerol 3-phosphate → 1-acyl-sn-glycerol 3-phosphate(2-) + laurate + H+  (cytosol)
   Genes: 500638.3.peg.2863

204. Lysophospholipase L1 (2-acylglycerophosphotidate, n-C12:0) (LPLIPAL1A120), EC 3.1.1.5
   1-acyl-sn-glycerol 3-phosphate(2-) + H2O → laurate + Glycerol 3-phosphate + H+  (cytosol)
   Genes: 500638.3.peg.3167 and 500638.3.peg.3168

205. Phosphatidylserine syntase (n-C12:0) (PSSA120), EC 2.7.8.8
   CDP-1,2-didodecanoylglycerol + L-serine → CMP + H+ + phosphatidylserine (didodecanoyl, n-C12:0)  (cytosol)
   Genes: 500638.3.peg.596

206. Phosphatidylserine decarboxylase (n-C12:0) (PSD120), EC 4.1.1.65
   H+ + phosphatidylserine (didodecanoyl, n-C12:0) → CO2 + phosphatidylethanolamine (didodecanoyl, n-C12:0)  (cytosol)
   Genes: 500638.3.peg.221

207. Phospholipase A1 (phosphatidylethanolamine, n-C12:0) (PLIPA1E120), EC 3.1.1.32
   H2O + phosphatidylethanolamine (didodecanoyl, n-C12:0) → 2-Acyl-sn-glycero-3-phosphoethanolamine (n-C12:0) + laurate + H+  (cytosol)
   Genes: 500638.3.peg.2863

208. Lysophospholipase L2 (2-acylglycerophosphoethanolamine, n-C12:0) (LPLIPAL2E120), EC 3.1.1.5
   2-Acyl-sn-glycero-3-phosphoethanolamine (n-C12:0) + H2O → laurate + sn-Glycero-3-phosphoethanolamine + H+  (cytosol)
   Genes: 500638.3.peg.3167 and 500638.3.peg.3168

209. Phospholipase A2 (phosphatidylethanolamine, n-C12:0) (PLIPA2E120), EC 3.1.1.4
   H2O + phosphatidylethanolamine (didodecanoyl, n-C12:0) → 1-Acyl-sn-glycero-3-phosphoethanolamine (n-C12:0) + laurate + H+  (cytosol)
   Genes: 500638.3.peg.2863

210. Lysophospholipase L1 (2-acylglycerophosphoethanolamine, n-C12:0) (LPLIPAL1E120), EC 3.1.1.5
   1-Acyl-sn-glycero-3-phosphoethanolamine (n-C12:0) + H2O → laurate + sn-Glycero-3-phosphoethanolamine + H+  (cytosol)
   Genes: 500638.3.peg.3167 and 500638.3.peg.3168

211. Phosphatidylserine syntase (n-C14:0) (PSSA140), EC 2.7.8.8
   CDP-1,2-ditetradecanoylglycerol + L-serine → CMP + H+ + phosphatidylserine (ditetradecanoyl, n-C14:0)  (cytosol)
   Genes: 500638.3.peg.596

212. Phosphatidylserine decarboxylase (n-C14:0) (PSD140), EC 4.1.1.65
   H+ + phosphatidylserine (ditetradecanoyl, n-C14:0) → CO2 + phosphatidylethanolamine (ditetradecanoyl, n-C14:0)  (cytosol)
   Genes: 500638.3.peg.221

213. Phospholipase A1 (phosphatidylethanolamine, n-C14:0) (PLIPA1E140), EC 3.1.1.32
   H2O + phosphatidylethanolamine (ditetradecanoyl, n-C14:0) → 2-Acyl-sn-glycero-3-phosphoethanolamine (n-C14:0) + H+ + tetradecanoate (n-C14:0)  (cytosol)
   Genes: 500638.3.peg.2863

214. Lysophospholipase L2 (2-acylglycerophosphoethanolamine, n-C14:0) (LPLIPAL2E140), EC 3.1.1.5
   2-Acyl-sn-glycero-3-phosphoethanolamine (n-C14:0) + H2O → sn-Glycero-3-phosphoethanolamine + H+ + tetradecanoate (n-C14:0)  (cytosol)
   Genes: 500638.3.peg.3167 and 500638.3.peg.3168

215. Phospholipase A2 (phosphatidylethanolamine, n-C14:0) (PLIPA2E140), EC 3.1.1.4
   H2O + phosphatidylethanolamine (ditetradecanoyl, n-C14:0) → 1-Acyl-sn-glycero-3-phosphoethanolamine (n-C14:0) + H+ + tetradecanoate (n-C14:0)  (cytosol)
   Genes: 500638.3.peg.2863

216. Lysophospholipase L1 (2-acylglycerophosphoethanolamine, n-C14:0) (LPLIPAL1E140), EC 3.1.1.5
   1-Acyl-sn-glycero-3-phosphoethanolamine (n-C14:0) + H2O → sn-Glycero-3-phosphoethanolamine + H+ + tetradecanoate (n-C14:0)  (cytosol)
   Genes: 500638.3.peg.3167 and 500638.3.peg.3168

217. 6-carboxyhexanoate-CoA ligase (CHCOAL), EC 6.2.1.14
   ATP + CoA + Pimelate → AMP + Pimeloyl-CoA + Diphosphate  (cytosol)

218. diacylglycerol kinase (n-C12:0) (DAGK120), EC 2.7.1.107
   1,2-Diacyl-sn-glycerol (didodecanoyl, n-C12:0) + ATP → ADP + H+ + 1,2-didodecanoyl-sn-glycerol 3-phosphate  (cytosol)
   Genes: 500638.3.peg.119

219. diacylglycerol kinase (n-C14:0) (DAGK140), EC 2.7.1.107
   1,2-Diacyl-sn-glycerol (ditetradecanoyl, n-C14:0) + ATP → ADP + H+ + 1,2-ditetradecanoyl-sn-glycerol 3-phosphate  (cytosol)
   Genes: 500638.3.peg.119

220. diacylglycerol kinase (n-C14:1) (DAGK141), EC 2.7.1.107
   1,2-Diacyl-sn-glycerol (ditetradec-7-enoyl, n-C14:1) + ATP → ADP + H+ + 1,2-ditetradec-7-enoyl-sn-glycerol 3-phosphate  (cytosol)
   Genes: 500638.3.peg.119

221. diacylglycerol kinase (n-C16:0) (DAGK160), EC 2.7.1.107
   1,2-Diacyl-sn-glycerol (dihexadecanoyl, n-C16:0) + ATP → ADP + H+ + 1,2-dihexadecanoyl-sn-glycerol 3-phosphate  (cytosol)
   Genes: 500638.3.peg.119

222. diacylglycerol kinase (n-C16:1) (DAGK161), EC 2.7.1.107
   1,2-Diacyl-sn-glycerol (dihexadec-9-enoyl, n-C16:1) + ATP → ADP + H+ + 1,2-dihexadec-9-enoyl-sn-glycerol 3-phosphate  (cytosol)
   Genes: 500638.3.peg.119

223. diacylglycerol kinase (n-C18:0) (DAGK180), EC 2.7.1.107
   1,2-Diacyl-sn-glycerol (dioctadecanoyl, n-C18:0) + ATP → ADP + H+ + 1,2-dioctadecanoyl-sn-glycerol 3-phosphate  (cytosol)
   Genes: 500638.3.peg.119

224. diacylglycerol kinase (n-C18:1) (DAGK181), EC 2.7.1.107
   1,2-Diacyl-sn-glycerol (dioctadec-11-enoyl, n-C18:1) + ATP → ADP + H+ + 1,2-dioctadec-11-enoyl-sn-glycerol 3-phosphate  (cytosol)
   Genes: 500638.3.peg.119

225. Glycerophosphodiester Phosphodiesterase (Glycerophosphocholine) (GPDDA1), EC 3.1.4.2, 3.1.4.46
   sn-Glycero-3-phosphocholine + H2O → Choline + Glycerol 3-phosphate + H+  (cytosol)
   Genes: 500638.3.peg.2723 or 500638.3.peg.3142

226. anteisoheptadecanoyl-Diacylglycerol kinase (IAHDGK), EC 2.7.1.107
   1,2-Dianteisoheptadecanoyl-sn-glycerol + ATP → ADP + H+ + 1,2-dianteisoheptadecanoyl-sn-glycerol 3-phosphate (14-methyl-hexadecanoyl, anteiso-C17)  (cytosol)
   Genes: 500638.3.peg.119

227. anteisopentadecanoyl-Diacylglycerol kinase (IAPDGK), EC 2.7.1.107
   1,2-Dianteisopentadecanoyl-sn-glycerol + ATP → ADP + H+ + 1,2-dianteisopentadecanoyl-sn-glycerol 3-phosphate (12-methyl-tetradecanoyl, anteiso-C15)  (cytosol)
   Genes: 500638.3.peg.119

228. isoheptadecanoyl-Diacylglycerol kinase (IHDGK), EC 2.7.1.107
   1,2-Diisoheptadecanoyl-sn-glycerol + ATP → ADP + H+ + 1,2-diisoheptadecanoyl-sn-glycerol 3-phosphate (15-methyl-hexadecanoyl, iso-C17)  (cytosol)
   Genes: 500638.3.peg.119

229. isohexadecanoyl-Diacylglycerol kinase (IHXDGK), EC 2.7.1.107
   1,2-Diisohexadecanoyl-sn-glycerol + ATP → ADP + H+ + 1,2-diisohexadecanoyl-sn-glycerol 3-phosphate (14-methyl-pentadecanoyl, iso-C16)  (cytosol)
   Genes: 500638.3.peg.119

230. isopentadecanoyl-Diacylglycerol kinase (IPDGK), EC 2.7.1.107
   1,2-Diisopentadecanoyl-sn-glycerol + ATP → ADP + H+ + 1,2-diisopentadecanoyl-sn-glycerol 3-phosphate (13-methyl-tetradecanoyl, iso-C15)  (cytosol)
   Genes: 500638.3.peg.119

231. isotetradecanoyl-Diacylglycerol kinase (ITDGK), EC 2.7.1.107
   1,2-Diisotetradecanoyl-sn-glycerol + ATP → ADP + H+ + 1,2-diisotetradecanoyl-sn-glycerol 3-phosphate (12-methyl-tridecanoyl, iso-C14)  (cytosol)
   Genes: 500638.3.peg.119

232. Lysophospholipase L2 (2-acylglycerophosphoethanolamine, n-C18:0) (LPLIPAL2E180), EC 3.1.1.5
   2-Acyl-sn-glycero-3-phosphoethanolamine (n-C18:0) + H2O → sn-Glycero-3-phosphoethanolamine + H+ + octadecanoate (n-C18:0)  (cytosol)
   Genes: 500638.3.peg.3167 and 500638.3.peg.3168